Pathway: Pentose and glucuronate interconversions - Rhizobium rhizogenes K599
KEGG pathway aro00040
Organism: Rhizobium rhizogenes K599 (Prokaryotes > Bacteria > Alphaproteobacteria > Rhizobium)
Derived from the reference map by orthology, which does not show that the pathway is active here.
Class: Metabolism > Carbohydrate metabolism

## Reactions
* UDP-glucose <=> UDP-glucuronate. UDP-glucose + H2O + 2 NAD+ <=> UDP-glucuronate + 2 NADH + 2 H+ (R00286, EC 1.1.1.22). Catalysed by UDPglucose 6-dehydrogenase: B0909_17055.
* Xylitol <=> D-Xylulose. Xylitol + NAD+ <=> D-Xylulose + NADH + H+ (R01896, EC 1.1.1.9). Catalysed by D-xylulose reductase: B0909_16470.
* D-Xylulose <=> D-Xylulose 5-phosphate. ATP + D-Xylulose <=> ADP + D-Xylulose 5-phosphate (R01639, EC 2.7.1.17). Catalysed by xylulokinase: xylB (B0909_15380).
* D-Glucose 1-phosphate => UDP-glucose. UTP + D-Glucose 1-phosphate <=> Diphosphate + UDP-glucose (R00289, EC 2.7.7.9). Catalysed by UTP--glucose-1-phosphate uridylyltransferase: B0909_17515, galU (B0909_19670).
* D-Fructuronate <=> D-Mannonate. D-Mannonate + NAD+ <=> D-Fructuronate + NADH + H+ (R02454, EC 1.1.1.57). Catalysed by fructuronate reductase: B0909_16785, B0909_17165.
* D-Mannonate <=> 2-Dehydro-3-deoxy-D-gluconate. D-Mannonate <=> 2-Dehydro-3-deoxy-D-gluconate + H2O (R05606, EC 4.2.1.8). Catalysed by mannonate dehydratase: uxuA (B0909_22520), B0909_14455, uxuA (B0909_16780).
* D-Tagaturonate => D-Altronate. D-Altronate + NAD+ <=> D-Tagaturonate + NADH + H+ (R02555, EC 1.1.1.58). Catalysed by tagaturonate reductase: B0909_26110.
* 3-Dehydro-L-gulonate => 3-Dehydro-L-gulonate 6-phosphate. 3-Dehydro-L-gulonate + ATP <=> 3-Dehydro-L-gulonate 6-phosphate + ADP (R07127, EC 2.7.1.53). Catalysed by L-xylulokinase: B0909_18685.
* L-Xylulose <=> L-Xylulose 5-phosphate. ATP + L-Xylulose <=> ADP + L-Xylulose 5-phosphate (R01901, EC 2.7.1.53). Catalysed by L-xylulokinase: B0909_18685.
* L-Xylulose <=> L-Lyxose (R01906, EC 5.3.1.-). Catalysed by L-rhamnose isomerase / sugar isomerase: rhaI (B0909_21210).
* D-Xylonate <=> 2-Dehydro-3-deoxy-D-xylonate. D-Xylonate <=> 2-Dehydro-3-deoxy-D-xylonate + H2O (R02429, EC 4.2.1.82). Catalysed by xylonate dehydratase: B0909_25720, B0909_15300.
* 2,5-Dioxopentanoate => 2-Oxoglutarate. 2,5-Dioxopentanoate + NADP+ + H2O <=> 2-Oxoglutarate + NADPH + H+ (R00264, EC 1.2.1.26). Catalysed by 2,5-dioxopentanoate dehydrogenase: B0909_22510.
* D-Xylose <=> D-Xylulose (R01432, EC 5.3.1.5). Catalysed by xylose isomerase: xylA (B0909_15375).
* 5-Dehydro-4-deoxy-D-glucuronate <=> (4S)-4,6-Dihydroxy-2,5-dioxohexanoate (R04383, EC 5.3.1.17). Catalysed by 4-deoxy-L-threo-5-hexosulose-uronate ketol-isomerase: B0909_22885.
* 4-Deoxy-L-threo-hex-4-enopyranuronate <=> 5-Dehydro-4-deoxy-D-glucuronate (R13196, EC 4.2.99.25). Catalysed by unsaturated pyranuronate lyase: B0909_22870.
* 2-Dehydro-3-deoxy-D-gluconate <=> (4S)-4,6-Dihydroxy-2,5-dioxohexanoate. 2-Dehydro-3-deoxy-D-gluconate + NAD+ <=> (4S)-4,6-Dihydroxy-2,5-dioxohexanoate + NADH + H+ (R01542, EC 1.1.1.127). Catalysed by 2-dehydro-3-deoxy-D-gluconate 5-dehydrogenase: B0909_18075, kduD (B0909_22890).
* D-Ribulose 5-phosphate <=> D-Xylulose 5-phosphate (R01529, EC 5.1.3.1). Catalysed by ribulose-phosphate 3-epimerase: B0909_03815.
* D-Ribulose <=> D-Ribulose 5-phosphate. ATP + D-Ribulose <=> ADP + D-Ribulose 5-phosphate (R01526, EC 2.7.1.47). Catalysed by D-ribulokinase: B0909_16440, B0909_15520.
* Ribitol <=> D-Ribulose. Ribitol + NAD+ <=> D-Ribulose + NADH + H+ (R01895, EC 1.1.1.56). Catalysed by ribitol 2-dehydrogenase: B0909_16445.
